One subsystem of 1631346.7 (emmamglass/ProbioticsAndWomensHealth), a genome-scale metabolic model of Rubeoparvulum massiliense: 16 reactions and 21 genes.
The model file names no subsystems; reactions are grouped by the subsystem or pathway that their identifiers have in BiGG, VMH, KEGG or MetaCyc, so a group may be only a fragment of its pathway.
The model names genes by KEGG entries, such as mbj:KQ51_01759. These are probably homologs, not this organism's own genes.

1. Ribokinase, EC 2.7.1.15
   D-Ribose + ATP ⇌ ribose-5-phosphate + ADP + H+  (cytosol)
   Genes: mbj:KQ51_01759 or anx:ACH33_14535 or pseh:XF36_05340

2. 5-phosphoribose pyrophosphorylase, EC 2.7.6.1
   ATP + ribose-5-phosphate ⇌ AMP + H+ + PRPP  (cytosol)
   Genes: bfm:BP422_25815

3. 5-phosphoribose isomerase, EC 5.3.1.6
   ribose-5-phosphate ⇌ D-Ribulose5-phosphate  (cytosol)
   Genes: tit:Thit_0129 or asoc:CB4_00582

4. Phosphogluconate Dehydrogenase (Decarboxylating), EC 1.1.1.351, 1.1.1.44
   6-Phospho-D-gluconate + NADP ⇌ D-Ribulose5-phosphate + NADPH + CO2  (cytosol)
   Genes: mkr:MKOR_00050 or snu:SPNA45_01674

5. Erythrose-4-Phosphate Epimerase, EC 5.1.3.1
   D-Ribulose5-phosphate ⇌ D-Xylulose5-phosphate  (cytosol)
   Genes: tvu:AB849_009765 or cml:BN424_1535

6. Transketolase, EC 2.2.1.1
   D-Xylulose5-phosphate + alpha-D-Ribose 5-phosphate ⇌ Glyceraldehyde3-phosphate + Sedoheptulose7-phosphate  (cytosol)
   Genes: gwc:GWCH70_1241

7. Transaldolase, EC 2.2.1.2
   Sedoheptulose7-phosphate + Glyceraldehyde3-phosphate ⇌ D-Erythrose4-phosphate + D-fructose-6-phosphate  (cytosol)
   Genes: eac:EAL2_c03680

8. D-Fructose 6-phosphate:D-glyceraldehyde-3-phosphate glycolaldehyde transferase, EC 2.2.1.1
   D-Xylulose5-phosphate + D-Erythrose4-phosphate ⇌ Glyceraldehyde3-phosphate + 6-O-phosphonato-beta-D-fructofuranose  (cytosol)
   Genes: gwc:GWCH70_1241

9. 2-Deoxy-D-Ribose-5-Phosphate Acetaldehyde-Lyase (D-Glyceraldehyde-3-Phosphate-Forming), EC 4.1.2.4
   deoxyribose-5-phosphate ⇌ Acetaldehyde + Glyceraldehyde3-phosphate  (cytosol)
   Genes: tid:Thein_0176 or cbv:U729_67

10. D-glucose:ubiquinone oxidoreductase, EC 1.1.5.2
   Q + ALPHA-D-GLUCOSE ⇌ Gluconolactone + QH2  (cytosol)
   Genes: luo:HHL09_07020 or gba:J421_0882

11. Phosphoglucomutase, EC 5.4.2.2, 5.4.2.7
   Ribose 1-phosphate ⇌ alpha-D-Ribose 5-phosphate  (cytosol)
   Genes: keb:GXN75_08270 or salx:SALLE_v1c03860

12. 2-Deoxy-D-ribose 1-phosphate 1,5-phosphomutase, EC 5.4.2.7
   deoxyribose-1-phosphate ⇌ deoxyribose-5-phosphate  (cytosol)
   Genes: keb:GXN75_08270

13. Deoxyribokinase, EC 2.7.1.15
   deoxyribose-5-phosphate + ADP + H+ ⇌ Thyminose + ATP  (cytosol)
   Genes: mbj:KQ51_01759 or anx:ACH33_14535 or pseh:XF36_05340

14. ATP:(R)-glycerate 2-phosphotransferase, EC 2.7.1.-, 2.7.1.165, 2.7.1.31
   ATP + Glycerate ⇌ ADP + H+ + 2-Phospho-D-glycerate  (cytosol)
   Genes: caer:CSV91_07250

15. D-Gluconate:(acceptor) 2-oxidoreductase, EC 1.1.99.3
   GLCN + FAD ⇌ 2-Dehydro-D-gluconate + FADH2  (cytosol)
   Genes: spib:G8759_01540

16. ATP:2-dehydro-3-deoxy-D-gluconate 6-phosphotransferase, EC 2.7.1.45
   2-keto-3-deoxygluconate + ATP ⇌ 2-Dehydro-3-deoxy-D-galactonate 6-phosphate + ADP + H+  (cytosol)
   Genes: llp:GH975_03455

Genes: mbj:KQ51_01759, anx:ACH33_14535, pseh:XF36_05340, luo:HHL09_07020, gba:J421_0882, keb:GXN75_08270, salx:SALLE_v1c03860, eac:EAL2_c03680, mkr:MKOR_00050, snu:SPNA45_01674, tid:Thein_0176, cbv:U729_67, caer:CSV91_07250, gwc:GWCH70_1241, spib:G8759_01540, bfm:BP422_25815, tvu:AB849_009765, cml:BN424_1535, tit:Thit_0129, asoc:CB4_00582, llp:GH975_03455

Subsystem: Pentose phosphate pathway